Nitrogen cycle - Pseudomyxococcus hansupus
KEGG pathway mym01310
Organism: Pseudomyxococcus hansupus (Prokaryotes > Bacteria > Myxococcota > Pseudomyxococcus)
Genes are placed on KEGG's reference pathway by orthology. The organism may not use every step.
Only part of this genome's gene assignments is listed here.
Class: Pathway map

Reactions
- Nitrate => Nitrite. Nitrite + Acceptor + H2O <=> Nitrate + Reduced acceptor (R00798, EC 1.7.99.-). Catalysed by nitrate reductase gamma subunit: A176_001382.
- Nitrate => Nitrite. Nitrate + Hydroquinone <=> Nitrite + Quinone + H2O (R09497, EC 1.7.5.1). Catalysed by nitrate reductase gamma subunit: A176_001382.
